Path2Models BMID000000140789: Sphingolipid metabolism
Organism: Cyanothece sp. (strain ATCC 51142)
3 reactions and 5 genes.
The model assigns no subsystems; reactions are grouped by the KEGG pathway of their KEGG reaction, so a group may be only a fragment of its pathway. Arrows are two-way because the pipeline did not curate directions.

- H(+) + UDP + beta-D-glucosyl-(1<->1)-ceramide ⇌ N-acylsphingosine + UDP-D-glucose(2-) in the intracellular. UDP-glucose:N-acylsphingosine D-glucosyltransferase (EC 2.4.1.80), encoded by cce_0751.
- H2O + beta-D-glucosyl-(1<->1)-ceramide ⇌ N-acylsphingosine + D-glucopyranose in the intracellular. D-Glucosyl-N-acylsphingosine glucohydrolase (EC 3.2.1.45, 3.2.1.62), encoded by cce_0751.
- 2 H(+) + D-galactosyl-N-acylsphingosine + sulfate ⇌ galactosylceramide sulfate + H2O in the intracellular. Sulfatide sulfohydrolase (EC 3.1.6.1, 3.1.6.8), encoded by cce_1253 or cce_3848 or cce_3858 or cce_3870.

Genes: cce_0751, cce_1253, cce_3848, cce_3858, cce_3870